iIT341 (areias03/tmCOM): dTTP Biosynthesis
Organism: Helicobacter pylori 26695
3 reactions and 3 genes.

1. dUTP diphosphatase, EC 3.6.1.23
   dUTP + H2O → Diphosphate + H+ + dUMP  (cytosol)
   Genes: HP0865

2. uridylate kinase (dUMP), EC 2.7.4.13, 2.7.4.4, 2.7.4.9
   ATP + dUMP ⇌ ADP + dUDP  (cytosol)
   Genes: HP1474

3. nucleoside-diphosphate kinase (ATP:dTDP), EC 2.7.4.6
   dTDP + ATP ⇌ dTTP + ADP  (cytosol)
   Genes: HP0198

Genes: HP0865, HP0198, HP1474